Path2Models BMID000000141631: Alanine, aspartate and glutamate metabolism
Organism: Rhizobium etli (strain CFN 42 / ATCC 51251)
32 reactions and 78 genes.
The model assigns no subsystems; reactions are grouped by the KEGG pathway of their KEGG reaction, so a group may be only a fragment of its pathway. Arrows are two-way because the pipeline did not curate directions.

1. 5-phosphoribosylamine:diphosphate phospho-alpha-D-ribosyltransferase (glutamate-amidating), EC 2.4.2.14
   H2O + L-glutamine zwitterion + 5-phosphoribosyl diphosphate <-> diphosphate(3-) + 5-phosphonato-D-ribosylaminium(1-) + L-glutamate  (intracellular)
   Genes: RHE_CH01428 or RHE_PE00421 or MetaCyc_GJJ0_5138_MONOMER or MetaCyc_GJJ0_1437_MONOMER

2. hydrogen-carbonate:L-glutamine amido-ligase (ADP-forming, carbamate-phosphorylating), EC 6.3.5.5
   H2O + 2 ATP + L-glutamine zwitterion + bicarbonate <-> 2 H(+) + carbamoyl phosphate(2-) + 2 ADP + L-glutamate + phosphate  (intracellular)
   Genes: RHE_CH02957 or RHE_CH02966 or MetaCyc_GJJ0_1528_MONOMER or MetaCyc_GJJ0_2970_MONOMER or MetaCyc_GJJ0_2979_MONOMER

3. carbamoyl-phosphate:L-aspartate carbamoyltransferase, EC 2.1.3.2
   H(+) + N-carbamoyl-L-aspartate(2-) + phosphate <-> carbamoyl phosphate(2-) + L-aspartate(1-)  (intracellular)
   Genes: RHE_CH01642 or MetaCyc_GJJ0_1652_MONOMER

4. IMP:L-aspartate ligase (GDP-forming), EC 6.3.4.4
   H(+) + IMP(2-) + L-aspartate(1-) + GTP <-> 2 H(+) + GDP(2-) + N(6)-(1,2-dicarboxylatoethyl)-AMP(4-) + phosphate  (intracellular)
   Genes: RHE_CH03344 or MetaCyc_GJJ0_3358_MONOMER

5. N6-(1,2-dicarboxyethyl)AMP AMP-lyase (fumarate-forming), EC 4.3.2.2
   AMP + fumarate(2-) <-> N(6)-(1,2-dicarboxylatoethyl)-AMP(4-)  (intracellular)
   Genes: RHE_CH02273 or MetaCyc_GJJ0_2284_MONOMER

6. L-aspartate:L-glutamine amido-ligase (AMP-forming), EC 6.3.5.4
   H2O + ATP + L-glutamine zwitterion + L-aspartate(1-) <-> H(+) + diphosphate(3-) + AMP + L-asparagine zwitterion + L-glutamate  (intracellular)
   Genes: RHE_CH00758 or RHE_CH03277 or RHE_CH03565 or RHE_CH03566 or MetaCyc_GJJ0_767_MONOMER

7. L-aspartate:ammonia ligase (AMP-forming), EC 6.3.1.1, 6.3.5.4
   H(+) + diphosphate(3-) + AMP + L-asparagine zwitterion <-> NH4(+) + ATP + L-aspartate(1-)  (intracellular)
   Genes: RHE_CH00758 or MetaCyc_GJJ0_767_MONOMER

8. aspartate racemase, EC 5.1.1.13
   D-aspartate(1-) <-> L-aspartate(1-)  (intracellular)
   Genes: RHE_CH02763 or MetaCyc_GJJ0_2774_MONOMER

9. L-Aspartic acid:oxygen oxidoreductase (deaminating), EC 1.4.3.15, 1.4.3.16, 1.4.3.2
   H2O + dioxygen + L-aspartate(1-) <-> NH4(+) + hydrogen peroxide + oxaloacetate  (intracellular)
   Genes: RHE_PE00440

10. L-Aspartate ammonia-lyase, EC 3.5.1.38, 4.3.1.1
   NH4(+) + fumarate(2-) <-> L-aspartate(1-)  (intracellular)
   Genes: RHE_PE00351 or MetaCyc_GJJ0_5068_MONOMER

11. L-Aspartate:2-oxoglutarate aminotransferase, EC 2.6.1.1
   oxaloacetate + L-glutamate <-> 2-oxoglutarate + L-aspartate(1-)  (intracellular)
   Genes: RHE_CH02998 or RHE_PC00186 or MetaCyc_GJJ0_6130_MONOMER or MetaCyc_GJJ0_5769_MONOMER or MetaCyc_GJJ0_571_MONOMER or MetaCyc_GJJ0_1884_MONOMER or MetaCyc_GJJ0_3011_MONOMER

12. L-Glutamate:NADP+ oxidoreductase (transaminating), EC 1.4.1.13
   H(+) + 2-oxoglutarate + L-glutamine zwitterion + NADPH <-> NADP(+) + 2 L-glutamate  (intracellular)
   Genes: RHE_CH03277 or RHE_CH03565 or RHE_CH03566 or RHE_CH02998 or RHE_CH04105 or RHE_PC00186 or RHE_CH00758 or MetaCyc_GJJ0_5136_MONOMER or MetaCyc_GJJ0_3581_MONOMER or MetaCyc_GJJ0_3580_MONOMER

13. L-glutamate:NAD+ oxidoreductase (transaminating), EC 1.4.1.14
   H(+) + NADH(2-) + 2-oxoglutarate + L-glutamine zwitterion <-> NAD(+) + 2 L-glutamate  (intracellular)
   Genes: RHE_CH03277 or RHE_CH03565 or RHE_CH03566 or RHE_CH02998 or RHE_CH04105 or RHE_PC00186 or RHE_CH00758 or MetaCyc_GJJ0_5136_MONOMER or MetaCyc_GJJ0_3581_MONOMER

14. L-glutamate:NAD+ oxidoreductase (deaminating), EC 1.4.1.2, 1.4.1.3, 1.4.1.4
   H2O + NAD(+) + L-glutamate <-> H(+) + NADH(2-) + NH4(+) + 2-oxoglutarate  (intracellular)
   Genes: RHE_CH04105 or RHE_CH02998 or RHE_CH03277 or RHE_CH03565 or RHE_CH03566 or RHE_PC00186 or MetaCyc_GJJ0_4123_MONOMER

15. 4-aminobutanoate:2-oxoglutarate aminotransferase, EC 2.6.1.19
   4-oxobutanoate + L-glutamate <-> 4-aminobutanoate + 2-oxoglutarate  (intracellular)
   Genes: RHE_CH00093 or RHE_CH02145 or MetaCyc_GJJ0_94_MONOMER

16. 4-aminobutyrate transaminase (pyruvate dependent), EC 2.6.1.-, 2.6.1.96
   4-oxobutanoate + L-alanine zwitterion <-> 4-aminobutanoate + pyruvate  (intracellular)
   Genes: RHE_CH02145 or RHE_CH00093

17. L-Alanine:NAD+ oxidoreductase (deaminating), EC 1.4.1.1
   H2O + L-alanine zwitterion + NAD(+) <-> H(+) + NADH(2-) + NH4(+) + pyruvate  (intracellular)
   Genes: RHE_CH01770 or MetaCyc_GJJ0_1781_MONOMER

18. Succinate-semialdehyde:NAD+ oxidoreductase, EC 1.2.1.16, 1.2.1.24
   2 H(+) + NADH(2-) + succinate(2-) <-> 4-oxobutanoate + H2O + NAD(+)  (intracellular)
   Genes: RHE_CH00092 or RHE_CH02147 or RHE_PC00032 or RHE_PF00340 or RHE_PF00364

19. (S)-1-pyrroline-5-carboxylate:NAD+ oxidoreductase, EC 1.5.1.-, 1.5.1.12
   2 H2O + (S)-1-pyrroline-5-carboxylate + NAD(+) <-> H(+) + NADH(2-) + L-glutamate  (intracellular)
   Genes: RHE_PF00384

20. L-Glutamate:ammonia ligase (ADP-forming), EC 6.3.1.2
   H(+) + L-glutamine zwitterion + ADP + phosphate <-> NH4(+) + ATP + L-glutamate  (intracellular)
   Genes: RHE_CH00706 or RHE_CH01315 or RHE_CH02102 or RHE_CH02886 or RHE_CH03104 or RHE_PE00418 or RHE_CH02311 or MetaCyc_GJJ0_5135_MONOMER or MetaCyc_GJJ0_712_MONOMER or MetaCyc_GJJ0_1324_MONOMER or MetaCyc_GJJ0_2113_MONOMER or MetaCyc_GJJ0_2899_MONOMER or MetaCyc_GJJ0_3118_MONOMER

21. L-Glutamine amidohydrolase, EC 1.4.1.13, 1.4.7.1, 3.5.1.2, 3.5.1.38, 4.3.3.6, 6.3.5.4, 6.3.5.5
   H2O + L-glutamine zwitterion <-> NH4(+) + L-glutamate  (intracellular)
   Genes: RHE_CH02311 or RHE_CH00706 or RHE_CH01315 or RHE_CH02102 or RHE_CH02886 or RHE_CH03104 or RHE_PE00418 or MetaCyc_GJJ0_5136_MONOMER or MetaCyc_GJJ0_1528_MONOMER or MetaCyc_GJJ0_3581_MONOMER or MetaCyc_GJJ0_767_MONOMER or MetaCyc_GJJ0_2322_MONOMER or MetaCyc_GJJ0_2970_MONOMER or MetaCyc_GJJ0_2979_MONOMER or MetaCyc_GJJ0_3580_MONOMER

22. (S)-1-pyrroline-5-carboxylate:NADP+ oxidoreductase, EC 1.5.1.12
   2 H2O + (S)-1-pyrroline-5-carboxylate + NADP(+) <-> H(+) + NADPH + L-glutamate  (intracellular)
   Genes: RHE_PF00384 or MetaCyc_GJJ0_4528_MONOMER

23. L-glutamine:D-fructose-6-phosphate isomerase (deaminating), EC 2.6.1.16
   L-glutamine zwitterion + beta-D-fructofuranose 6-phosphate(2-) <-> 2-ammonio-2-deoxy-D-glucopyranose 6-phosphate(1-) + L-glutamate  (intracellular)
   Genes: RHE_CH02091 or RHE_CH04036 or MetaCyc_GJJ0_2102_MONOMER or MetaCyc_GJJ0_4054_MONOMER

24. L-Glutamate:NADP+ oxidoreductase (deaminating), EC 1.4.1.13, 1.4.1.2, 1.4.1.3, 1.4.1.4
   H2O + NADP(+) + L-glutamate <-> H(+) + NH4(+) + 2-oxoglutarate + NADPH  (intracellular)
   Genes: RHE_CH02998 or RHE_CH03277 or RHE_CH03565 or RHE_CH03566 or RHE_CH04105 or RHE_PC00186 or MetaCyc_GJJ0_5136_MONOMER or MetaCyc_GJJ0_3581_MONOMER or MetaCyc_GJJ0_3580_MONOMER

25. L-Alanine:2-oxoglutarate aminotransferase, EC 2.6.1.2
   pyruvate + L-glutamate <-> 2-oxoglutarate + L-alanine zwitterion  (intracellular)
   Genes: RHE_CH01770 or RHE_CH02998 or RHE_PC00186

26. L-Alanine:glyoxylate aminotransferase, EC 2.6.1.44
   pyruvate + glycine <-> L-alanine zwitterion + glyoxylate  (intracellular)
   Genes: RHE_CH01770

27. L-alanine:oxaloacetate aminotransferase, EC 2.6.1.12
   pyruvate + L-aspartate(1-) <-> L-alanine zwitterion + oxaloacetate  (intracellular)
   Genes: RHE_CH01770

28. L-Asparagine amidohydrolase, EC 3.5.1.1, 3.5.1.38, 3.5.5.4
   NH4(+) + L-aspartate(1-) <-> L-asparagine zwitterion + H2O  (intracellular)
   Genes: RHE_CH00758 or MetaCyc_GJJ0_5067_MONOMER or MetaCyc_GJJ0_1153_MONOMER

29. Carbon-dioxide:ammonia ligase (ADP-forming,carbamate-phosphorylating), EC 6.3.4.16
   3 H(+) + carbamoyl phosphate(2-) + 2 ADP + phosphate <-> CO(2) + NH4(+) + H2O + 2 ATP  (intracellular)
   Genes: MetaCyc_GJJ0_1528_MONOMER

30. Succinate-semialdehyde:NADP+ oxidoreductase, EC 1.2.1.16, 1.2.1.79
   2 H(+) + succinate(2-) + NADPH <-> 4-oxobutanoate + H2O + NADP(+)  (intracellular)
   Genes: RHE_CH00092 or RHE_CH02147 or RHE_PC00032 or RHE_PF00340 or RHE_PF00364 or MetaCyc_GJJ0_4345_MONOMER or MetaCyc_GJJ0_4484_MONOMER or MetaCyc_GJJ0_4508_MONOMER or MetaCyc_GJJ0_5615_MONOMER or MetaCyc_GJJ0_93_MONOMER

31. L-Citrulline:L-aspartate ligase (AMP-forming), EC 6.3.4.5
   H(+) + diphosphate(3-) + AMP + (N(omega)-L-arginino)succinate(1-) <-> L-citrulline zwitterion + ATP + L-aspartate(1-)  (intracellular)
   Genes: RHE_CH03924 or MetaCyc_GJJ0_3942_MONOMER

32. 2-(Nomega-L-arginino)succinate arginine-lyase (fumarate-forming), EC 4.3.2.1
   L-argininium(1+) + fumarate(2-) <-> (N(omega)-L-arginino)succinate(1-)  (intracellular)
   Genes: RHE_CH03796 or MetaCyc_GJJ0_3814_MONOMER